2702.149 (emmamglass/Gardnerella_Pangenome): Limonene and pinene degradation
Organism: Gardnerella vaginalis
4 reactions and 1 gene.
The model file names no subsystems; reactions are grouped by the subsystem or pathway that their identifiers have in BiGG, VMH, KEGG or MetaCyc, so a group may be only a fragment of its pathway.
Identifiers like lmoi:VV02_08280 are KEGG genes, often of other species, which seem to stand in for this genome's matching genes.

reaction | equation | compartment | EC | gene rule | PMID
4-isopropenyl-7-methyloxepan-2-one lactonohydrolase | (4S,7R)-4-Isopropenyl-7-methyl-2-oxo-oxepanone + H2O -> (3S)-6-Hydroxy-3-isopropenyl-heptanoate + H+ | cytosol | 3.1.1.83 | lmoi:VV02_08280 | -
Monoterpene Epsilon-Lactone Hydrolase | (3S,6S)-6-Isopropenyl-3-methyl-2-oxo-oxepanone -> (5S)-6-Hydroxy-5-isopropenyl-2-methylhexanoate | cytosol | 3.1.1.83 | lmoi:VV02_08280 | -
Monoterpene Epsilon-Lactone Hydrolase | (4R,7R)-4-Isopropenyl-7-methyl-2-oxo-oxepanone -> (3R)-6-Hydroxy-3-isopropenyl-heptanoate | cytosol | 3.1.1.83 | lmoi:VV02_08280 | -
Isopropenylmethyloxepan-2-One Lactonohydrolase | (3S,6R)-6-Isopropenyl-3-methyl-2-oxo-oxepanone -> (5R)-6-Hydroxy-5-isopropenyl-2-methylhexanoate | cytosol | 3.1.1.83 | lmoi:VV02_08280 | -